Manihot_esculenta_SEED_model (dengxiao01/model_contorl): C4 photosynthetic carbon assimilation cycle, NAD-ME type
Organism: Manihot esculenta
4 reactions.
The model file names no subsystems; reactions are grouped by the subsystem or pathway that their identifiers have in BiGG, VMH, KEGG or MetaCyc, so a group may be only a fragment of its pathway.

reaction | equation | compartment | EC | gene rule | PMID
L-alanine transport via diffusion (extracellular to periplasm) | L-Alanine [stroma_0] <=> L-Alanine [cytosol_0] | several | - | unknown gene | -
L-aspartate transport via diffusion (extracellular to periplasm) | L-Aspartate [stroma_0] <=> L-Aspartate [cytosol_0] | several | - | unknown gene | -
L-aspartate transport via diffusion (extracellular to periplasm) | L-Aspartate [mitochondria_0] <=> L-Aspartate [cytosol_0] | several | - | unknown gene | -
L-aspartate transport via diffusion (extracellular to periplasm) | L-Aspartate [peroxisome_0] <=> L-Aspartate [cytosol_0] | several | - | unknown gene | -